Cardiolipin Biosynthesis CL(18:0/18:0/20:3(11Z,14Z,17Z)/22:6(4Z,7Z,10Z,13Z,16Z,19Z)) (SMP0212436)

Organism: Homo sapiens
Category: Metabolite Pathway / Metabolic

Description:
Cardiolipin (CL) is an important component of the inner mitochondrial membrane where it constitutes about 20% of the total lipid composition. It is essential for the optimal function of numerous enzymes that are involved in mitochondrial energy metabolism (Wikipedia). Cardiolipin biosynthesis occurs mainly in the mitochondria, but there also exists an alternative synthesis route for CDP-diacylglycerol that takes place in the endoplasmic reticulum. This second route may supplement this pathway. All membrane-localized enzymes are coloured dark green in the image. First, dihydroxyacetone phosphate (or glycerone phosphate) from glycolysis is used by the cytosolic enzyme glycerol-3-phosphate dehydrogenase [NAD(+)] to synthesize sn-glycerol 3-phosphate. Second, the mitochondrial outer membrane enzyme glycerol-3-phosphate acyltransferase esterifies an acyl-group to the sn-1 position of sn-glycerol 3-phosphate to form 1-acyl-sn-glycerol 3-phosphate (lysophosphatidic acid or LPA). Third, the enzyme 1-acyl-sn-glycerol-3-phosphate acyltransferase converts LPA into phosphatidic acid (PA or 1,2-diacyl-sn-glycerol 3-phosphate) by esterifying an acyl-group to the sn-2 position of the glycerol backbone. PA is then transferred to the inner mitochondrial membrane to continue cardiolipin synthesis. Fourth, magnesium-dependent phosphatidate cytidylyltransferase catalyzes the conversion of PA into CDP-diacylglycerol. Fifth, CDP-diacylglycerol--glycerol-3-phosphate 3-phosphatidyltransferase synthesizes phosphatidylglycerophosphate (PGP). Sixth, phosphatidylglycerophosphatase and protein-tyrosine phosphatase dephosphorylates PGP to form phosphatidylglycerol (PG). Last, cardiolipin synthase catalyzes the synthesis of cardiolipin by transferring a phosphatidyl group from a second CDP-diacylglycerol to PG. It requires a divalent metal cation cofactor.

Proteins:
Glycerol-3-phosphate dehydrogenase [NAD(+)], cytoplasmic (GPD1, P21695); 1-Acyl-sn-glycerol-3-phosphate acyltransferase epsilon (AGPAT5, Q9NUQ2); Phosphatidate cytidylyltransferase 2 (CDS2, O95674); CDP-diacylglycerol--glycerol-3-phosphate 3-phosphatidyltransferase, mitochondrial (PGS1, Q32NB8); Phosphatidylglycerophosphatase and protein-tyrosine phosphatase 1 (PTPMT1, Q8WUK0); Cardiolipin synthase (CRLS1, Q9UJA2); Glycerol-3-phosphate acyltransferase

Genes in the diagram:
GPAM

Metabolites:
CDP-DG(18:0/18:0); Coenzyme A; Cytidine monophosphate; Cytidine triphosphate; Dihydroxyacetone phosphate; Glycerol 3-phosphate; Heptadecanoyl-CoA; Hydrogen Ion; LysoPA(18:0/0:0); NAD; NADH; PA(18:0/18:0); PG(16:0/16:0); PGP(18:0/18:0); Phosphate; Pyrophosphate; Stearoyl-CoA; Water

Reactions among these elements:
1. Dihydroxyacetone phosphate + NADH => Glycerol 3-phosphate + NAD; catalyst: Glycerol-3-phosphate dehydrogenase [NAD(+)], cytoplasmic (GPD1)
2. Stearoyl-CoA + Glycerol 3-phosphate => Coenzyme A + LysoPA(18:0/0:0); catalyst: Glycerol-3-phosphate acyltransferase (GPAM), glycerol-3-phosphate acyltransferase
3. LysoPA(18:0/0:0) + Stearoyl-CoA => PA(18:0/18:0) + Coenzyme A; catalyst: 1-Acyl-sn-glycerol-3-phosphate acyltransferase epsilon (AGPAT5)
4. Cytidine triphosphate + PA(18:0/18:0) => Pyrophosphate + CDP-DG(18:0/18:0); catalyst: Phosphatidate cytidylyltransferase 2 (CDS2)
5. CDP-DG(18:0/18:0) + Glycerol 3-phosphate => PGP(18:0/18:0) + Cytidine monophosphate; catalyst: CDP-diacylglycerol--glycerol-3-phosphate 3-phosphatidyltransferase, mitochondrial (PGS1)

References:
PMID 16678169, PMID 21173190, PMID 22409430, PMID 18238778, PMID 16460752, PMID 24549054, PMID 7772607, PMID 14702039, PMID 17974005